A KEGG organism pathway
Organism: Methylomonas sp. DH-1 (Prokaryotes > Bacteria > other Gammaproteobacteria > Methylomonas)
The steps and any description are KEGG's general ones. This genome's genes are matched to them by orthology.
Only part of this genome's gene assignments is listed here.

Reaction sequence 1 (genes listed for only part of it)
1) Sulfate => Adenylyl sulfate. ATP + Sulfate <=> Diphosphate + Adenylyl sulfate (R00529, EC 2.7.7.4). Catalysed by sulfate adenylyltransferase subunit 1: AYM39_17730; sulfate adenylyltransferase subunit 2: AYM39_17725.
2) Adenylyl sulfate => 3'-Phosphoadenylyl sulfate. Reaction R00509.
3) 3'-Phosphoadenylyl sulfate => Sulfite. Thioredoxin + 3'-Phosphoadenylyl sulfate <=> Thioredoxin disulfide + Sulfite + Adenosine 3',5'-bisphosphate (R02021, EC 1.8.4.8). Catalysed by phosphoadenosine phosphosulfate reductase: AYM39_14960.
4) Sulfite => Hydrogen sulfide. Reaction R00858 or R00859.

Further reactions
* Hydrogen sulfide => L-Cysteine. O-Acetyl-L-serine + Hydrogen sulfide <=> L-Cysteine + Acetate (R00897, EC 2.5.1.47). Catalysed by cysteine synthase: AYM39_09845.

The pathway described above: Sulfur cycle - Methylomonas sp. DH-1
KEGG pathway mdh01320
Class: Pathway map

Modules complete in this genome
* Cysteine biosynthesis, serine => cysteine (M00021)
* Assimilatory sulfate reduction, sulfate => H2S (M00176)
